Respiration in Morganella morganii SC01
Subsystem of AGORA2 Morganella morganii SC01, a genome-scale metabolic model of Morganella morganii SC01, version 2.01. It holds 26 reactions and 23 genes.
Reactions are grouped by the subsystem they have in other AGORA2 strains.

1. ATP synthase (four protons for one ATP), periplasmatic (ATPS4pp)
   ADP [cytoplasm] + 4 H+ [periplasm] + phosphate [cytoplasm] → ATP [cytoplasm] + H2O [cytoplasm] + 3 H+ [cytoplasm]

2. cytochrome oxidase bd (ubiquinol-8: 2 protons), periplasmatic (CYTBDpp)
   2 H+ [cytoplasm] + 0.5 O2 [cytoplasm] + Ubiquinol-8 [cytoplasm] → H2O [cytoplasm] + 2 H+ [periplasm] + Ubiquinone-8 [cytoplasm]

3. formate dehydrogenase (quinone-8: 2 protons), periplasmatic (FDH2pp)
   Formate [cytoplasm] + 3 H+ [cytoplasm] + Ubiquinone-8 [cytoplasm] → CO2 [cytoplasm] + 2 H+ [periplasm] + Ubiquinol-8 [cytoplasm]

4. Fe2 NAD oxidoreductase (FE2DH)
   2 Fe2+ + H+ + NAD+ ⇌ 2 Fe3+ + NADH  (cytoplasm)
   Genes: C790_RS15700

5. flavin reductase (NAD) (FLVRx), EC 1.5.1.36, 1.5.1.41
   H+ + NADH + Riboflavin → NAD+ + Reduced riboflavin  (cytoplasm)
   Genes: C790_RS11825

6. frdo (FRDO), EC 1.18.1.2
   Reduced ferredoxin + NADP+ → Oxidized ferredoxin + H+ + NADPH  (cytoplasm)
   Genes: WP_004240802.1 or C790_RS10625

7. hydrogenase (ubiquinone-8: 2 protons), periplasmatic (HYD1pp)
   Hydrogen [cytoplasm] + 2 H+ [cytoplasm] + Ubiquinone-8 [cytoplasm] → 2 H+ [periplasm] + Ubiquinol-8 [cytoplasm]

8. NADH dehydrogenase (ubiquinone-8 ) (NADH5), EC 1.6.5.3
   H+ + NADH + Ubiquinone-8 → NAD+ + Ubiquinol-8  (cytoplasm)
   Genes: WP_004238091.1 or C790_RS09615

9. NADH dehydrogenase (ubiquinone-8 & 3.5 protons), periplasmatic (NADH6pp)
   4.5 H+ [cytoplasm] + NADH [cytoplasm] + Ubiquinone-8 [cytoplasm] → 3.5 H+ [periplasm] + NAD+ [cytoplasm] + Ubiquinol-8 [cytoplasm]

10. Nitrate reductase (Ubiquinol-8), periplasmatic (NO3R1pp)
   2 H+ [cytoplasm] + Nitrate [cytoplasm] + Ubiquinol-8 [cytoplasm] → H2O [cytoplasm] + 2 H+ [periplasm] + Nitrite [cytoplasm] + Ubiquinone-8 [cytoplasm]

11. nitrite Reductase (NADH) (NTRIR2x), EC 1.7.1.15
   5 H+ + 3 NADH + Nitrite → 2 H2O + 3 NAD+ + Ammonium  (cytoplasm)
   Genes: 1239989.3.302_49.peg or 1239989.3.303_52.peg

12. Nitrite reductase (NADP) (NTRIR2y), EC 1.7.1.4
   5 H+ + 3 NADPH + Nitrite → 2 H2O + 3 NADP+ + Ammonium  (cytoplasm)
   Genes: 1239989.3.302_49.peg or 1239989.3.303_52.peg

13. sn-glycerol 3-phosphate:quinone oxidoreductase (SNG3PQOR)
   Glycerol 3-phosphate + Chinone ⇌ Dihydroxyacetone phosphate + Hydroquinone  (cytoplasm)
   Genes: WP_004240117.1 or WP_004904669.1

14. Cytochrome oxidase, proton pump (Menaquinol), periplasmatic (CYOmqpp)
   4 H+ [cytoplasm] + Menaquinol 8 [cytoplasm] + 0.5 O2 [cytoplasm] → H2O [cytoplasm] + 4 H+ [periplasm] + Menaquinone 8 [cytoplasm]

15. Hydrogenase (menaquinone8: 2 protons), periplasmatic (HYD2pp)
   Hydrogen [cytoplasm] + 2 H+ [cytoplasm] + Menaquinone 8 [cytoplasm] → 2 H+ [periplasm] + Menaquinol 8 [cytoplasm]

16. cytochrome oxidase bd (menaquinol-8: 2 protons), periplasmatic (CYTBD2pp)
   2 H+ [cytoplasm] + Menaquinol 8 [cytoplasm] + 0.5 O2 [cytoplasm] → H2O [cytoplasm] + 2 H+ [periplasm] + Menaquinone 8 [cytoplasm]

17. NADH dehydrogenase (menaquinone-8 & 0 protons) (NADH10), EC 1.6.5.3
   H+ + Menaquinone 8 + NADH → Menaquinol 8 + NAD+  (cytoplasm)
   Genes: C790_RS09615 or WP_004238091.1

18. Dimethyl sulfoxide reductase (Menaquinol 8) (DMSOR1), EC 1.8.5.3
   Dimethyl sulfoxide + Menaquinol 8 → Dimethyl sulfide + H2O + Menaquinone 8  (cytoplasm)
   Genes: (C790_RS12560 or C790_RS00860 or C790_RS00810) and (C790_RS00855 or C790_RS00805 or C790_RS12565) and (C790_RS00850 or C790_RS12570 or C790_RS00800)

19. Dimethyl sulfoxide reductase (Menaquinol), periplasmatic (DMSORmqpp)
   Dimethyl sulfoxide [periplasm] + Menaquinol 8 [cytoplasm] → Dimethyl sulfide [periplasm] + H2O [periplasm] + Menaquinone 8 [cytoplasm]

20. Nitrate reductase (Menaquinol-8), periplasmatic (NO3R2pp)
   2 H+ [cytoplasm] + Menaquinol 8 [cytoplasm] + Nitrate [cytoplasm] → H2O [cytoplasm] + 2 H+ [periplasm] + Menaquinone 8 [cytoplasm] + Nitrite [cytoplasm]

21. Trimethylamine N-oxide reductase (menaquinol 8) (TMAOR1), EC 1.6.6.9
   H+ + Menaquinol 8 + Trimethylamine N-oxide → H2O + Menaquinone 8 + trimethylamine  (cytoplasm)
   Genes: (C790_RS00855 or C790_RS00805 or C790_RS12565) and (C790_RS00810 or C790_RS12560 or C790_RS00860) and (C790_RS00850 or C790_RS12570 or C790_RS00800)

22. Dimethyl sulfoxide reductase (Demethylmenaquinol 8) (DMSOR2), EC 1.8.5.3
   2-Demethylmenaquinol 8 + Dimethyl sulfoxide → 2-Demethylmenaquinone 8 + Dimethyl sulfide + H2O  (cytoplasm)
   Genes: (C790_RS00800 or C790_RS00850 or C790_RS12570) and (C790_RS12565 or C790_RS00805 or C790_RS00855) and (C790_RS00860 or C790_RS12560 or C790_RS00810)

23. Hydrogenase (Demethylmenaquinone-8: 2 protons) (HYD3), EC 1.12.99.6
   2-Demethylmenaquinone 8 + Hydrogen → 2-Demethylmenaquinol 8  (cytoplasm)
   Genes: (C790_RS08565 or WP_004240461.1) and (WP_004240464.1 or C790_RS08580)

24. Dimethyl sulfoxide reductase (2-demethylmenaquinone), periplasmatic (DMSORdmqpp)
   2-Demethylmenaquinol 8 [cytoplasm] + Dimethyl sulfoxide [periplasm] → 2-Demethylmenaquinone 8 [cytoplasm] + Dimethyl sulfide [periplasm] + H2O [periplasm]

25. NADH dehydrogenase (demethylmenaquinone-8 & 0 protons) (NADH9), EC 1.6.5.3
   2-Demethylmenaquinone 8 + H+ + NADH → 2-Demethylmenaquinol 8 + NAD+  (cytoplasm)
   Genes: WP_004238091.1 or C790_RS09615

26. Trimethylamine N-oxide reductase (demethylmenaquinol 8) (TMAOR2), EC 1.6.6.9
   2-Demethylmenaquinol 8 + H+ + Trimethylamine N-oxide → 2-Demethylmenaquinone 8 + H2O + trimethylamine  (cytoplasm)
   Genes: (C790_RS12570 or C790_RS00850 or C790_RS00800) and (C790_RS00860 or C790_RS12560 or C790_RS00810) and (C790_RS00855 or C790_RS00805 or C790_RS12565)